One subsystem of SRR22360815_bin.18 (ParkinsonLab/Chicken_microbiome), a genome-scale metabolic model of an organism or community that the file does not name: 12 reactions.
The model file names no subsystems; reactions are grouped by the subsystem or pathway that their identifiers have in BiGG, VMH, KEGG or MetaCyc, so a group may be only a fragment of its pathway.

- L-Aspartate + Carbamoylphosphate <=> Phosphate + H+ + N-Carbamoyl-L-aspartate in the cytosol. Carbamoyl-phosphate:L-aspartate carbamoyltransferase (EC 2.1.3.2), no gene assigned.
- H2O + S-Dihydroorotate <=> H+ + N-Carbamoyl-L-aspartate in the cytosol. (S)-Dihydroorotate amidohydrolase (EC 3.5.2.3), no gene assigned.
- H+ + ATP + dUMP <=> ADP + dUDP in the cytosol. ATP:dUMP phosphotransferase (EC 2.7.4.12, 2.7.4.13, 2.7.4.9), no gene assigned.
- 5-10-Methylenetetrahydrofolate + dUMP + FADH2 => H+ + Tetrahydrofolate + FAD + dTMP in the cytosol. 5,10-methylenetetrahydrofolate,NADPH:dUMP C-methyltransferase (EC 2.1.1.148), no gene assigned.
- H+ + ATP + dTMP <=> ADP + dTDP in the cytosol. ATP:dTMP phosphotransferase (EC 2.7.4.13, 2.7.4.12), no gene assigned.
- ATP + dTDP <=> ADP + TTP in the cytosol. ATP:dTDP phosphotransferase (EC 2.7.4.6), no gene assigned.
- Fumarate + S-Dihydroorotate => Orotate + Succinate in the cytosol. Fumarate dependent DHORD (EC 1.3.98.1, 1.3.3.1), no gene assigned.
- PRPP + Orotate => PPi + H+ + Orotidylic acid in the cytosol. Orotidine-5'-phosphate:diphosphate phospho-alpha-D-ribosyl-transferase (EC 2.4.2.10), no gene assigned.
- H+ + Orotidylic acid => UMP + CO2 in the cytosol. orotidine-5'-phosphate carboxy-lyase (UMP-forming) (EC 4.1.1.23), no gene assigned.
- H2O + UDP-glucose => 2 H+ + UMP + Glucose-1-phosphate in the cytosol. UDP-glucose glucophosphohydrolase (EC 3.6.1.23, 3.6.1.9, 3.6.1.19), no gene assigned.
- H+ + NADPH + trdox => NADP + trdrd in the cytosol. NADPH:oxidized-thioredoxin oxidoreductase (EC 1.8.1.9, 1.6.4.5), no gene assigned.
- UDP + trdrd => H2O + dUDP + trdox in the cytosol. 2'-Deoxyuridine 5'-diphosphate:oxidized-thioredoxin 2'-oxidoreductase (EC 1.17.4.1), no gene assigned.

Subsystem: Pyrimidine metabolism